Cardiolipin Biosynthesis CL(16:1(9Z)/22:5(4Z,7Z,10Z,13Z,16Z)/18:1(11Z)/22:5(4Z,7Z,10Z,13Z,16Z)) (SMP0069262, PW070275)

Organism: Mus musculus
Category: Metabolite Pathway / Metabolic
Propagated by homology from SMP0027813

Steps
1. NADH + Dihydroxyacetone phosphate + Hydrogen Ion => NAD + Glycerol 3-phosphate; enzyme: Glycerol-3-phosphate dehydrogenase [NAD(+)], cytoplasmic (Gpd1)
2. Palmitoleyl-CoA + Glycerol 3-phosphate => Coenzyme A + LPA(16:1(9Z)/0:0); enzyme: Glycerol-3-phosphate acyltransferase 1, mitochondrial (Gpam)
3. Osbondoyl-CoA + LPA(16:1(9Z)/0:0) => PA(16:1(9Z)/22:5(4Z,7Z,10Z,13Z,16Z)) + Coenzyme A; enzyme: 1-acyl-sn-glycerol-3-phosphate acyltransferase epsilon (Agpat5)
4. Transport: PA(16:1(9Z)/22:5(4Z,7Z,10Z,13Z,16Z)) [Mitochondrial Outer Membrane] => PA(16:1(9Z)/22:5(4Z,7Z,10Z,13Z,16Z)) [Mitochondrial Inner Membrane]
5. PA(16:1(9Z)/22:5(4Z,7Z,10Z,13Z,16Z)) + Cytidine triphosphate => Pyrophosphate + CDP-DG(16:1(9Z)/22:5(4Z,7Z,10Z,13Z,16Z)); enzyme: Phosphatidate cytidylyltransferase 2 (Cds2); EC 2.7.7.41
6. Glycerol 3-phosphate + CDP-DG(16:1(9Z)/22:5(4Z,7Z,10Z,13Z,16Z)) => Cytidine monophosphate + PGP(16:1(9Z)/22:5(4Z,7Z,10Z,13Z,16Z)); enzyme: CDP-diacylglycerol--glycerol-3-phosphate 3-phosphatidyltransferase, mitochondrial (Pgs1); EC 2.7.8.5
7. PGP(16:1(9Z)/22:5(4Z,7Z,10Z,13Z,16Z)) + Water => PG(16:1(9Z)/22:5(4Z,7Z,10Z,13Z,16Z)) + Phosphate; enzyme: Phosphatidylglycerophosphatase and protein-tyrosine phosphatase 1 (Ptpmt1)
8. CDP-DG(18:1(11Z)/22:5(4Z,7Z,10Z,13Z,16Z)) + PG(16:1(9Z)/22:5(4Z,7Z,10Z,13Z,16Z)) => Cytidine monophosphate + CL(16:1(9Z)/22:5(4Z,7Z,10Z,13Z,16Z)/18:1(11Z)/22:5(4Z,7Z,10Z,13Z,16Z)); enzyme: Cardiolipin synthase (CMP-forming) (Crls1)

Linked pathways
Glycolysis via Dihydroxyacetone phosphate

Proteins
Glycerol-3-phosphate acyltransferase 1, mitochondrial (Gpam, Q61586); Phosphatidylglycerophosphatase and protein-tyrosine phosphatase 1 (Ptpmt1, Q66GT5); CDP-diacylglycerol--glycerol-3-phosphate 3-phosphatidyltransferase, mitochondrial (Pgs1, Q8BHF7); Phosphatidate cytidylyltransferase 2 (Cds2, Q99L43); 1-acyl-sn-glycerol-3-phosphate acyltransferase epsilon (Agpat5, Q9D1E8); Cardiolipin synthase (CMP-forming) (Crls1, Q80ZM8); Glycerol-3-phosphate dehydrogenase [NAD(+)], cytoplasmic (Gpd1, P13707)

Metabolites
CDP-DG(16:1(9Z)/22:5(4Z,7Z,10Z,13Z,16Z)); CDP-DG(18:1(11Z)/22:5(4Z,7Z,10Z,13Z,16Z)); CL(16:1(9Z)/22:5(4Z,7Z,10Z,13Z,16Z)/18:1(11Z)/22:5(4Z,7Z,10Z,13Z,16Z)); Coenzyme A; Cytidine monophosphate; Cytidine triphosphate; Dihydroxyacetone phosphate; Glycerol 3-phosphate; Hydrogen Ion; LPA(16:1(9Z)/0:0); NAD; NADH; Osbondoyl-CoA; PA(16:1(9Z)/22:5(4Z,7Z,10Z,13Z,16Z)); PG(16:1(9Z)/22:5(4Z,7Z,10Z,13Z,16Z)); PGP(16:1(9Z)/22:5(4Z,7Z,10Z,13Z,16Z)); Palmitoleyl-CoA; Phosphate; Pyrophosphate; Water

Summary
Cardiolipin (CL) is an important component of the inner mitochondrial membrane where it constitutes about 20% of the total lipid composition. It is essential for the optimal function of numerous enzymes that are involved in mitochondrial energy metabolism (Wikipedia). Cardiolipin biosynthesis occurs mainly in the mitochondria, but there also exists an alternative synthesis route for CDP-diacylglycerol that takes place in the endoplasmic reticulum. This second route may supplement this pathway. All membrane-localized enzymes are coloured dark green in the image. First, dihydroxyacetone phosphate (or glycerone phosphate) from glycolysis is used by the cytosolic enzyme glycerol-3-phosphate dehydrogenase [NAD(+)] to synthesize sn-glycerol 3-phosphate. Second, the mitochondrial outer membrane enzyme glycerol-3-phosphate acyltransferase esterifies an acyl-group to the sn-1 position of sn-glycerol 3-phosphate to form 1-acyl-sn-glycerol 3-phosphate (lysophosphatidic acid or LPA). Third, the enzyme 1-acyl-sn-glycerol-3-phosphate acyltransferase converts LPA into phosphatidic acid (PA or 1,2-diacyl-sn-glycerol 3-phosphate) by esterifying an acyl-group to the sn-2 position of the glycerol backbone. PA is then transferred to the inner mitochondrial membrane to continue cardiolipin synthesis. Fourth, magnesium-dependent phosphatidate cytidylyltransferase catalyzes the conversion of PA into CDP-diacylglycerol. Fifth, CDP-diacylglycerol--glycerol-3-phosphate 3-phosphatidyltransferase synthesizes phosphatidylglycerophosphate (PGP). Sixth, phosphatidylglycerophosphatase and protein-tyrosine phosphatase dephosphorylates PGP to form phosphatidylglycerol (PG). Last, cardiolipin synthase catalyzes the synthesis of cardiolipin by transferring a phosphatidyl group from a second CDP-diacylglycerol to PG. It requires a divalent metal cation cofactor.

References
PMID 22409430